EMBL GEMs Timonella senegalensis JC301: Amino acids and related molecules
Organism: Timonella senegalensis JC301
4 reactions and 2 genes.
The model file names no subsystems; reactions are grouped by the subsystem or pathway that their identifiers have in BiGG, VMH, KEGG or MetaCyc, so a group may be only a fragment of its pathway.

1. Ornithine carbamoyltransferase, EC 2.1.3.3
   Carbamoyl phosphate + L Ornithine ⇌ L-Citrulline + H+ + Phosphate  (cytosol)

2. Ornithine transaminase, EC 2.6.1.13
   2-Oxoglutarate + L Ornithine → L-Glutamate + L-Glutamate 5-semialdehyde  (cytosol)
   Genes: WP_019149228.1

3. 5 deoxyribos 5 ylhomocysteinase, EC 4.4.1.21
   H2O + S-Ribosyl-L-homocysteine → L-Homocysteine + D-Ribose  (cytosol)

4. Tryptophanase  L cysteine, EC 4.4.1.1, 4.4.1.28, 4.4.1.8
   L-Cysteine + H2O → H+ + Hydrogen sulfide + Ammonium + Pyruvate  (cytosol)
   Genes: WP_019147605.1

Genes: WP_019149228.1, WP_019147605.1